Cardiolipin Biosynthesis CL(11:0/11:0/11:0/21:0) (SMP0182429, PW184121)

Organism: Homo sapiens
Category: Metabolite Pathway / Metabolic

Description
Cardiolipin (CL) is an important component of the inner mitochondrial membrane where it constitutes about 20% of the total lipid composition. It is essential for the optimal function of numerous enzymes that are involved in mitochondrial energy metabolism (Wikipedia). Cardiolipin biosynthesis occurs mainly in the mitochondria, but there also exists an alternative synthesis route for CDP-diacylglycerol that takes place in the endoplasmic reticulum. This second route may supplement this pathway. All membrane-localized enzymes are coloured dark green in the image. First, dihydroxyacetone phosphate (or glycerone phosphate) from glycolysis is used by the cytosolic enzyme glycerol-3-phosphate dehydrogenase [NAD(+)] to synthesize sn-glycerol 3-phosphate. Second, the mitochondrial outer membrane enzyme glycerol-3-phosphate acyltransferase esterifies an acyl-group to the sn-1 position of sn-glycerol 3-phosphate to form 1-acyl-sn-glycerol 3-phosphate (lysophosphatidic acid or LPA). Third, the enzyme 1-acyl-sn-glycerol-3-phosphate acyltransferase converts LPA into phosphatidic acid (PA or 1,2-diacyl-sn-glycerol 3-phosphate) by esterifying an acyl-group to the sn-2 position of the glycerol backbone. PA is then transferred to the inner mitochondrial membrane to continue cardiolipin synthesis. Fourth, magnesium-dependent phosphatidate cytidylyltransferase catalyzes the conversion of PA into CDP-diacylglycerol. Fifth, CDP-diacylglycerol--glycerol-3-phosphate 3-phosphatidyltransferase synthesizes phosphatidylglycerophosphate (PGP). Sixth, phosphatidylglycerophosphatase and protein-tyrosine phosphatase dephosphorylates PGP to form phosphatidylglycerol (PG). Last, cardiolipin synthase catalyzes the synthesis of cardiolipin by transferring a phosphatidyl group from a second CDP-diacylglycerol to PG. It requires a divalent metal cation cofactor.

Proteins
Glycerol-3-phosphate dehydrogenase [NAD(+)], cytoplasmic (GPD1, P21695); 1-Acyl-sn-glycerol-3-phosphate acyltransferase epsilon (AGPAT5, Q9NUQ2); Phosphatidate cytidylyltransferase 2 (CDS2, O95674); CDP-diacylglycerol--glycerol-3-phosphate 3-phosphatidyltransferase, mitochondrial (PGS1, Q32NB8); Phosphatidylglycerophosphatase and protein-tyrosine phosphatase 1 (PTPMT1, Q8WUK0); Cardiolipin synthase (CRLS1, Q9UJA2); Glycerol-3-phosphate acyltransferase

Genes in the diagram
GPAM

Metabolites
Coenzyme A; Cytidine monophosphate; Cytidine triphosphate; Dihydroxyacetone phosphate; Glycerol 3-phosphate; Hydrogen Ion; NAD; NADH; PG(16:0/16:0); Phosphate; Pyrophosphate; Undecanoyl-CoA; Water

Reactions among these elements
1. Dihydroxyacetone phosphate + NADH => Glycerol 3-phosphate + NAD; catalyst: Glycerol-3-phosphate dehydrogenase [NAD(+)], cytoplasmic (GPD1)

References
PMID 16678169, PMID 21173190, PMID 22409430, PMID 18238778, PMID 16460752, PMID 24549054, PMID 7772607, PMID 14702039, PMID 17974005